Fatty acid biosynthesis in Salmonella enterica subsp enterica serovar Schwarzengrund str SL480
Subsystem of AGORA2 Salmonella enterica subsp enterica serovar Schwarzengrund str SL480, a genome-scale metabolic model of Salmonella enterica subsp enterica serovar Schwarzengrund str SL480, version 2.01. It holds 3 reactions and 2 genes.

1. 3-Hydroxy-OPC4-CoA :NAD+ Oxidoreductase (HOPC4OR)
   3-Hydroxy-OPC4-CoA + Nicotinamide adenine dinucleotide <=> 3-Oxo-OPC4-CoA + proton + Nicotinamide adenine dinucleotide - reduced  (cytosol)
   Genes: SESB_RS12390 or SESB_RS16945

2. 3-Hydroxy-OPC6-CoA:NAD+ Oxidoreductase (HOPC6OR)
   3-Hydroxy-OPC6-CoA + Nicotinamide adenine dinucleotide <=> 3-Oxo-OPC6-CoA + proton + Nicotinamide adenine dinucleotide - reduced  (cytosol)
   Genes: SESB_RS16945 or SESB_RS12390

3. 3-Hydroxy-OPC8-CoA:NAD+ Oxidoreductase (HOPC8OR)
   3-Hydroxy-OPC8-CoA + Nicotinamide adenine dinucleotide <=> 3-Oxo-OPC8-CoA + proton + Nicotinamide adenine dinucleotide - reduced  (cytosol)
   Genes: SESB_RS16945 or SESB_RS12390

Genes: SESB_RS12390, SESB_RS16945